# Metabolic pathways - Bicyclus anynana (squinting bush brown) (part 5 of 9)
KEGG pathway bany01100
Organism: Bicyclus anynana (squinting bush brown) (Eukaryotes > Animals > Insects > Lepidoptera)
Projected from a reference pathway through KEGG orthologs, so not all of it need apply to this organism.

[Glycogen degradation, glycogen => glucose-6P (module M00855, partly present)]
(1) Starch <=> D-Glucose 1-phosphate. Starch + Orthophosphate <=> Amylose + D-Glucose 1-phosphate (R02111, EC 2.4.1.1). Catalysed by glycogen phosphorylase: Glyp (112055814).
(2) D-Glucose 1-phosphate <=> D-Glucose 6-phosphate (R08639, EC 5.4.2.2). Catalysed by phosphoglucomutase: Pgm1.

[Further reactions]
- (25R)-3alpha,7alpha,12alpha-Trihydroxy-5beta-cholestan-26-oyl-CoA <=> (25S)-3alpha,7alpha,12alpha-Trihydroxy-5beta-cholestan-26-oyl-CoA (R08734, EC 5.1.99.4). Catalysed by alpha-methylacyl-CoA racemase: Amacr (112055554).
- (25R)-3alpha,7alpha-Dihydroxy-5beta-cholestanoyl-CoA <=> (25S)-3alpha,7alpha-Dihydroxy-5beta-cholestanoyl-CoA (R08739, EC 5.1.99.4). Catalysed by alpha-methylacyl-CoA racemase: Amacr.
- Delta7-Avenasterol <=> 5-Dehydroavenasterol. Delta7-Avenasterol + 2 Ferrocytochrome b5 + Oxygen + 2 H+ <=> 5-Dehydroavenasterol + 2 Ferricytochrome b5 + 2 H2O (R07486, EC 1.14.19.20). Catalysed by Delta7-sterol 5-desaturase: 112050995.
- Isofucosterol <=> beta-Sitosterol. Isofucosterol + NADPH + H+ <=> beta-Sitosterol + NADP+ (R07488, EC 1.3.1.-). Catalysed by Delta24-sterol reductase: 112044057, 112044846.
- Episterol <=> 5-Dehydroepisterol. Episterol + 2 Ferrocytochrome b5 + Oxygen + 2 H+ <=> 5-Dehydroepisterol + 2 Ferricytochrome b5 + 2 H2O (R07491, EC 1.14.19.20). Catalysed by Delta7-sterol 5-desaturase: 112050995.
- 24-Methylenecholesterol <=> Campesterol. 24-Methylenecholesterol + NADPH + H+ <=> Campesterol + NADP+ (R07493, EC 1.3.1.-). Catalysed by Delta24-sterol reductase: 112044057, 112044846.
- 4,4-Dimethyl-5alpha-cholesta-8,14,24-trien-3beta-ol <=> 14-Demethyllanosterol. 14-Demethyllanosterol + NADP+ <=> 4,4-Dimethyl-5alpha-cholesta-8,14,24-trien-3beta-ol + NADPH + H+ (R05639, EC 1.3.1.70). Catalysed by Delta14-sterol reductase (lamin-B receptor): LBR (112048099).
- Zymosterol <=> 5alpha-Cholest-8-en-3beta-ol. Zymosterol + NADPH + H+ <=> 5alpha-Cholest-8-en-3beta-ol + NADP+ (R07498, EC 1.3.1.72). Catalysed by Delta24-sterol reductase: 112044057, 112044846.
- Lathosterol <=> 7-Dehydrocholesterol. Lathosterol + 2 Ferrocytochrome b5 + Oxygen + 2 H+ <=> 7-Dehydrocholesterol + 2 Ferricytochrome b5 + 2 H2O (R07215, EC 1.14.19.20). Catalysed by Delta7-sterol 5-desaturase: 112050995.
- 4-Coumarate <=> p-Coumaroyl-CoA. ATP + 4-Coumarate + CoA <=> AMP + Diphosphate + p-Coumaroyl-CoA (R01616, EC 6.2.1.12). Catalysed by 4-coumarate--CoA ligase: 112044328, pdgy (112050457), 112052214, 112053121.
- Pyruvate <=> Oxaloacetate. ATP + Pyruvate + HCO3- <=> ADP + Orthophosphate + Oxaloacetate (R00344, EC 6.4.1.1). Catalysed by pyruvate carboxylase: PCB (112057834).
- Citrate <=> Acetyl-CoA. ATP + Citrate + CoA <=> ADP + Orthophosphate + Acetyl-CoA + Oxaloacetate (R00352, EC 2.3.3.8). Catalysed by ATP citrate (pro-S)-lyase: 112054577, 128199609.
- 2-Oxoglutarate <=> L-Glutamate. L-Glutamate + NADP+ + H2O <=> 2-Oxoglutarate + Ammonia + NADPH + H+ (R00248, EC 1.4.1.3). Catalysed by glutamate dehydrogenase (NAD(P)+): Gdh (112043616), 112043815.
- D-Erythrose 4-phosphate + Glycerone phosphate <=> Sedoheptulose 1,7-bisphosphate. Sedoheptulose 1,7-bisphosphate <=> Glycerone phosphate + D-Erythrose 4-phosphate (R01829, EC 4.1.2.13). Catalysed by fructose-bisphosphate aldolase, class I: Ald1.
- 3-Methyl-2-oxobutanoic acid <=> L-Valine. L-Valine + 2-Oxoglutarate <=> 3-Methyl-2-oxobutanoic acid + L-Glutamate (R01214, EC 2.6.1.42). Catalysed by branched-chain amino acid aminotransferase: Bcat.
- (S)-3-Methyl-2-oxopentanoic acid <=> L-Isoleucine. L-Isoleucine + 2-Oxoglutarate <=> (S)-3-Methyl-2-oxopentanoic acid + L-Glutamate (R02199, EC 2.6.1.42). Catalysed by branched-chain amino acid aminotransferase: Bcat.
- Dolichyl phosphate D-mannose + [Protein]-L-serine <=> (Man)1 (Ser/Thr)1. Dolichyl phosphate D-mannose + [Protein]-L-serine <=> Dolichyl phosphate + G13027 (R07620, EC 2.4.1.109). Catalysed by dolichyl-phosphate-mannose-protein mannosyltransferase: rt (112055546), twisted (112057000).
- (GalNAc)1 (GlcNAc)1 (Man)1 (Rib-ol)1 (P)2 (Ser/Thr)1 <=> (GalNAc)1 (GlcNAc)1 (Man)1 (Rib-ol)2 (P)3 (Ser/Thr)1. G13093 + CDP-ribitol <=> G13094 + CMP (R12295, EC 2.7.8.-). Catalysed by fukutin-related protein: 112057985.
- (GalNAc)1 (GlcNAc)1 (Man)1 (Rib-ol)2 (Xyl)1 (P)3 (Ser/Thr)1 <=> (GalNAc)1 (GlcA)1 (GlcNAc)1 (Man)1 (Rib-ol)2 (Xyl)1 (P)3 (Ser/Thr)1. G13095 + UDP-D-glucuronate <=> G13096 + UDP (R12296, EC 2.4.1.-). Catalysed by beta-1,4-glucuronyltransferase 1: 112050225.
- (GalNAc)1 (GlcA)1 (GlcNAc)1 (Man)1 (Rib-ol)2 (Xyl)1 (P)3 (Ser/Thr)1 <=> (GalNAc)1 (GlcA)1 (GlcNAc)1 (Man)1 (Rib-ol)2 (Xyl)2 (P)3 (Ser/Thr)1. G13096 + UDP-D-xylose <=> G13097 + UDP (R12297, EC 2.4.2.-). Catalysed by glycosyltransferase-like protein LARGE: 112049143.
- (GalNAc)1 (GlcA)1 (GlcNAc)1 (Man)1 (Rib-ol)2 (Xyl)2 (P)3 (Ser/Thr)1 <=> (GalNAc)1 (GlcA)2 (GlcNAc)1 (Man)1 (Rib-ol)2 (Xyl)2 (P)3 (Ser/Thr)1. G13097 + UDP-D-glucuronate <=> G13098 + UDP (R12298, EC 2.4.1.-). Catalysed by glycosyltransferase-like protein LARGE: 112049143.
- D-Glycerate <=> 2-Phospho-D-glycerate. D-Glycerate + ATP <=> 2-Phospho-D-glycerate + ADP (R08572, EC 2.7.1.165). Catalysed by glycerate 2-kinase: 112053995.
- L-Glutamate <=> L-Glutamyl-tRNA(Glu). tRNA(Glu) + L-Glutamate + ATP <=> L-Glutamyl-tRNA(Glu) + Diphosphate + AMP (R05578, EC 6.1.1.17). Catalysed by glutamyl-tRNA synthetase: GluRS-m (112043221); bifunctional glutamyl/prolyl-tRNA synthetase: GluProRS (112057188).
- Malonyl-[acp] methyl ester <=> 3-Ketoglutaryl-[acp] methyl ester. Malonyl-[acp] methyl ester + Malonyl-[acyl-carrier protein] <=> 3-Ketoglutaryl-[acp] methyl ester + CO2 + Acyl-carrier protein (R10115, EC 2.3.1.179). Catalysed by 3-oxoacyl-[acyl-carrier-protein] synthase II: 112052152.
- Glutaryl-[acp] methyl ester <=> 3-Ketopimeloyl-[acp] methyl ester. Glutaryl-[acp] methyl ester + Malonyl-[acyl-carrier protein] <=> 3-Ketopimeloyl-[acp] methyl ester + CO2 + Acyl-carrier protein (R10119, EC 2.3.1.179). Catalysed by 3-oxoacyl-[acyl-carrier-protein] synthase II: 112052152.
- Uridine <=> alpha-D-Ribose 1-phosphate. Uridine + Orthophosphate <=> Uracil + alpha-D-Ribose 1-phosphate (R01876, EC 2.4.2.3). Catalysed by uridine phosphorylase: 112045534, 112051321.
- Riboflavin <=> FMN. ATP + Riboflavin <=> ADP + FMN (R00549, EC 2.7.1.26). Catalysed by riboflavin kinase: Rfk (112055488).
- FMN <=> FAD. ATP + FMN <=> Diphosphate + FAD (R00161, EC 2.7.7.2). Catalysed by FAD synthetase: 112045210.
- 5-Methoxy-2-methyl-3-(all-trans-polyprenyl)benzene-1,4-diol <=> 3-Demethylubiquinol. 5-Methoxy-2-methyl-3-(all-trans-polyprenyl)benzene-1,4-diol + Reduced acceptor + Oxygen <=> 3-Demethylubiquinol + Acceptor + H2O (R12067, EC 1.14.99.60). Catalysed by 3-demethoxyubiquinol 3-hydroxylase: Coq7.
- L-Cystathionine <=> L-Homocysteine. L-Cystathionine + H2O <=> L-Homocysteine + Ammonia + Pyruvate (R01286, EC 4.4.1.13). Catalysed by kynurenine---oxoglutarate transaminase / cysteine-S-conjugate beta-lyase / glutamine---phenylpyruvate transaminase: Kyat (112053503).
- (GlcNAc)3 (Man)5 (Asn)1 <=> (GlcNAc)3 (Man)3 (Asn)1. G00013 + 2 H2O <=> G00014 + 2 alpha-D-Mannose (R05984, EC 3.2.1.114). Catalysed by alpha-mannosidase II: alpha-Man-IIa (112058378).
- (GlcNAc)3 (Man)3 (Asn)1 <=> (GlcNAc)4 (Man)3 (Asn)1. UDP-N-acetyl-D-glucosamine + G00014 <=> UDP + G00015 (R05985, EC 2.4.1.143). Catalysed by alpha-1,6-mannosyl-glycoprotein beta-1,2-N-acetylglucosaminyltransferase: Mgat2 (112053667).
- (GlcNAc)4 (Man)3 (Asn)1 <=> (GlcNAc)5 (Man)3 (Asn)1. UDP-N-acetyl-D-glucosamine + G00015 <=> UDP + G00020 (R05987, EC 2.4.1.145). Catalysed by alpha-1,3-mannosylglycoprotein beta-1,4-N-acetylglucosaminyltransferase A/B: 112047843.
- (GlcNAc)4 (Man)3 (Asn)1 <=> Core fucose. GDP-L-fucose + G00015 <=> GDP + Core fucose (R05988, EC 2.4.1.68). Catalysed by glycoprotein 6-alpha-L-fucosyltransferase: FucT6 (112055387).
- 5-Carboxy-2-pentenoyl-CoA <=> (3S)-3-Hydroxyadipyl-CoA. 5-Carboxy-2-pentenoyl-CoA + H2O <=> (3S)-3-Hydroxyadipyl-CoA (R06942, EC 4.2.1.17). Catalysed by enoyl-CoA hydratase: Echs1; enoyl-CoA hydratase / long-chain 3-hydroxyacyl-CoA dehydrogenase: Mtpalpha.
- (3S)-3-Hydroxyadipyl-CoA <=> 3-Oxoadipyl-CoA. (3S)-3-Hydroxyadipyl-CoA + NAD+ <=> 3-Oxoadipyl-CoA + NADH + H+ (R06941, EC 1.1.1.35). Catalysed by 3-hydroxyacyl-CoA dehydrogenase: 3HCD, 112044079.
- D-Fructose 6-phosphate <=> D-Mannose 6-phosphate. D-Mannose 6-phosphate <=> D-Fructose 6-phosphate (R00772, EC 5.3.1.8). Catalysed by mannose-6-phosphate isomerase: Mpi (112057762).
- Oxaloacetate <=> L-Aspartate. L-Aspartate + 2-Oxoglutarate <=> Oxaloacetate + L-Glutamate (R00355, EC 2.6.1.1). Catalysed by aspartate aminotransferase, cytoplasmic: Got1; aspartate aminotransferase, mitochondrial: Got2.
- Pyruvate <=> L-Alanine. L-Alanine + 2-Oxoglutarate <=> Pyruvate + L-Glutamate (R00258, EC 2.6.1.2). Catalysed by alanine transaminase: 112047475, 112047496.
- 7,8-Dihydroneopterin 3'-triphosphate <=> 6-Carboxy-5,6,7,8-tetrahydropterin. 7,8-Dihydroneopterin 3'-triphosphate + H2O <=> 6-Carboxy-5,6,7,8-tetrahydropterin + Acetaldehyde + Triphosphate (R09959, EC 4.1.2.50). Catalysed by 6-pyruvoyltetrahydropterin/6-carboxytetrahydropterin synthase: purple.
- Acetate <=> Acetyl-CoA. ATP + Acetate + CoA <=> AMP + Diphosphate + Acetyl-CoA (R00235, EC 6.2.1.1). Catalysed by acetyl-CoA synthetase: AcCoAS (112052754).
- L-Gulonate <=> L-Gulono-1,4-lactone. L-Gulono-1,4-lactone + H2O <=> L-Gulonate (R02933, EC 3.1.1.17). Catalysed by gluconolactonase: 112047369, 112047382.
- 2-Oxo-3-hydroxy-4-phosphobutanoate <=> O-Phospho-4-hydroxy-L-threonine. O-Phospho-4-hydroxy-L-threonine + 2-Oxoglutarate <=> 2-Oxo-3-hydroxy-4-phosphobutanoate + L-Glutamate (R05085, EC 2.6.1.52). Catalysed by phosphoserine aminotransferase: Psat1, 112049766.
- Pyridoxine phosphate <=> Pyridoxal phosphate. Pyridoxine phosphate + Oxygen <=> Hydrogen peroxide + Pyridoxal phosphate (R00278, EC 1.4.3.5). Catalysed by pyridoxamine 5'-phosphate oxidase: Pnpo (112043549).
- Thiamin monophosphate <=> Thiamine. Thiamin monophosphate + H2O <=> Thiamine + Orthophosphate (R02135, EC 3.1.3.1, 3.1.3.2). Catalysed by alkaline phosphatase: 112045012, 112052490, 112052495, 112054408, 112055780, 112055781, 112057927; low molecular weight phosphotyrosine protein phosphatase: 112054485, 112054487.
- Thiamine <=> Thiamin diphosphate. ATP + Thiamine <=> AMP + Thiamin diphosphate (R00619, EC 2.7.6.2). Catalysed by thiamine pyrophosphokinase: 112048519.
- L-Tryptophan <=> Tryptamine. L-Tryptophan <=> Tryptamine + CO2 (R00685, EC 4.1.1.105, 4.1.1.28). Catalysed by aromatic-L-amino-acid/L-tryptophan decarboxylase: 112051114.
- [Protein]-L-serine + UDP-N-acetyl-D-galactosamine <=> Tn antigen. UDP-N-acetyl-D-galactosamine + [Protein]-L-serine <=> UDP + Tn antigen (R05907, EC 2.4.1.41). Catalysed by polypeptide N-acetylgalactosaminyltransferase: 112043851, Pgant5 (112045272), Pgant2 (112048705), 112048888, 112048964, Pgant9 (112054984), 112055379, Pgant35A (112057803), Pgant7 (112058485).
- Tn antigen <=> Thomsen-Friedenreich antigen. UDP-D-galactose + Tn antigen <=> UDP + Thomsen-Friedenreich antigen (R05908, EC 2.4.1.122). Catalysed by glycoprotein-N-acetylgalactosamine 3-beta-galactosyltransferase: C1GalTA (112045043).
- L-Threonine <=> 2-Oxobutanoate. L-Threonine <=> 2-Oxobutanoate + Ammonia (R00996, EC 4.3.1.19). Catalysed by threonine dehydratase: 112043495, 112043530, 112043531, 112043535.
- L-Cystathionine <=> L-Cysteine. L-Cystathionine + H2O <=> L-Cysteine + Ammonia + 2-Oxobutanoate (R01001, EC 4.4.1.1). Catalysed by cystathionine gamma-lyase: 112052093, 112052100.
- N-Acetyl-D-mannosamine 6-phosphate <=> N-Acetylneuraminate 9-phosphate. N-Acetylneuraminate 9-phosphate + Orthophosphate <=> N-Acetyl-D-mannosamine 6-phosphate + Phosphoenolpyruvate + H2O (R04435, EC 2.5.1.56, 2.5.1.57). Catalysed by sialic acid synthase: NANS (112054184).
- N-Acetylneuraminate 9-phosphate <=> N-Acetylneuraminate. N-Acetylneuraminate 9-phosphate + H2O <=> N-Acetylneuraminate + Orthophosphate (R01805, EC 3.1.3.29). Catalysed by N-acylneuraminate-9-phosphatase: 112051376.
- L-Tyrosine <=> Tyramine. L-Tyrosine <=> Tyramine + CO2 (R00736, EC 4.1.1.28). Catalysed by aromatic-L-amino-acid/L-tryptophan decarboxylase: 112051114.
- Ammonia <=> L-Glutamine. ATP + L-Glutamate + Ammonia <=> ADP + Orthophosphate + L-Glutamine (R00253, EC 6.3.1.2). Catalysed by glutamine synthetase: Gs2 (112042926), 112044165, 112044265, 112057697.
- (2R)-3-Sulfolactate <=> 3-Sulfopyruvate. (2R)-3-Sulfolactate + NAD+ <=> 3-Sulfopyruvate + NADH + H+ (R07136, EC 1.1.1.37). Catalysed by malate dehydrogenase: Mdh1; malate dehydrogenase: 112043590, Mdh2, 112048982, 112050325, 112051891.
- N-Acetylornithine <=> L-Ornithine. N-Acetylornithine + H2O <=> Acetate + L-Ornithine (R00669, EC 3.5.1.14). Catalysed by aminoacylase: 112044749, 112058061.
- L-Aspartate <=> beta-Alanine. L-Aspartate <=> beta-Alanine + CO2 (R00489, EC 4.1.1.11, 4.1.1.15). Catalysed by glutamate decarboxylase: Gad1; sulfinoalanine decarboxylase / aspartate 1-decarboxylase: black (112044731), 112050668.
- Acetoacetate <=> (R)-3-Hydroxybutanoate. (R)-3-Hydroxybutanoate + NAD+ <=> Acetoacetate + NADH + H+ (R01361, EC 1.1.1.30). Catalysed by 3-hydroxybutyrate dehydrogenase: 112043092, sro (112048185), 112056544.
- L-Serine <=> Pyruvate. L-Serine <=> Pyruvate + Ammonia (R00220, EC 4.3.1.19). Catalysed by threonine dehydratase: 112043495, 112043530, 112043531, 112043535.
- Spermine <=> 3-Aminopropanal. Spermine + Oxygen + H2O <=> Spermidine + 3-Aminopropanal + Hydrogen peroxide (R09076, EC 1.5.3.16). Catalysed by spermine oxidase: 112043081, 112047424.
- 3-Aminopropanal <=> beta-Alanine. 3-Aminopropanal + NAD+ + H2O <=> beta-Alanine + NADH + H+ (R00904, EC 1.2.1.3, 1.2.1.5). Catalysed by aldehyde dehydrogenase (NAD+): 112044500, 112044510, 112044526, Aldh; aldehyde dehydrogenase (NAD(P)+): Aldh-III (112057294); aldehyde dehydrogenase family 7 member A1: Aldh7A1.
- N-Acetyl-alpha-D-galactosamine 1-phosphate <=> UDP-N-acetyl-D-galactosamine. UTP + N-Acetyl-alpha-D-galactosamine 1-phosphate <=> Diphosphate + UDP-N-acetyl-D-galactosamine (R10183, EC 2.7.7.83). Catalysed by UDP-N-acetylglucosamine/UDP-N-acetylgalactosamine diphosphorylase: mmy.
- Androstenedione <=> Testosterone. Testosterone + NAD+ <=> Androstenedione + NADH + H+ (R01836, EC 1.1.1.239). Catalysed by 17beta-estradiol 17-dehydrogenase / 3alpha(17beta)-hydroxysteroid dehydrogenase (NAD+) / 3-oxoacyl-[acyl-carrier protein] reductase alpha subunit: 112051479.
- Testosterone <=> Dihydrotestosterone. Dihydrotestosterone + NADP+ <=> Testosterone + NADPH + H+ (R02497, EC 1.3.1.22). Catalysed by 3-oxo-5-alpha-steroid 4-dehydrogenase 3 / polyprenol reductase: 112050560.
- (S)-Malate <=> Pyruvate + CO2. (S)-Malate + NADP+ <=> Pyruvate + CO2 + NADPH + H+ (R00216, EC 1.1.1.40). Catalysed by malate dehydrogenase (oxaloacetate-decarboxylating)(NADP+): 112049783, Men-b (112051601).
- Sulfate <=> Adenylyl sulfate. ATP + Sulfate <=> Diphosphate + Adenylyl sulfate (R00529, EC 2.7.7.4). Catalysed by 3'-phosphoadenosine 5'-phosphosulfate synthase: Papss (112047158).
- Adenylyl sulfate <=> 3'-Phosphoadenylyl sulfate. ATP + Adenylyl sulfate <=> ADP + 3'-Phosphoadenylyl sulfate (R00509, EC 2.7.1.25). Catalysed by 3'-phosphoadenosine 5'-phosphosulfate synthase: Papss.
- 2,5-Dioxopentanoate <=> 2-Oxoglutarate. 2,5-Dioxopentanoate + NADP+ + H2O <=> 2-Oxoglutarate + NADPH + H+ (R00264, EC 1.2.1.3). Catalysed by aldehyde dehydrogenase (NAD+): 112044500, 112044510, 112044526, Aldh.
- Phenylpyruvate <=> L-Phenylalanine. L-Phenylalanine + 2-Oxoglutarate <=> Phenylpyruvate + L-Glutamate (R00694, EC 2.6.1.1, 2.6.1.5). Catalysed by tyrosine aminotransferase: Tat; aspartate aminotransferase, cytoplasmic: Got1; aspartate aminotransferase, mitochondrial: Got2.
- L-Glutamate 5-semialdehyde <=> L-Glutamate. L-Glutamate 5-semialdehyde + NADP+ + H2O <=> L-Glutamate + NADPH + H+ (R13148, EC 1.2.1.88). Catalysed by 1-pyrroline-5-carboxylate dehydrogenase: P5CDh1 (112049174).
- Sarcosine <=> Glycine. Sarcosine + Tetrahydrofolate + Electron-transferring flavoprotein <=> Glycine + 5,10-Methylenetetrahydrofolate + Reduced electron-transferring flavoprotein (R00611, EC 1.5.8.3). Catalysed by sarcosine dehydrogenase: Sardh (112050165).
- D-Mannose 6-phosphate <=> 3-Deoxy-D-glycero-D-galacto-non-2-ulopyranosonate 9-phosphate. Phosphoenolpyruvate + D-Mannose 6-phosphate + H2O <=> 3-Deoxy-D-glycero-D-galacto-non-2-ulopyranosonate 9-phosphate + Orthophosphate (R11439, EC 2.5.1.132). Catalysed by sialic acid synthase: NANS.
- UDP-glucuronate <=> UDP-D-xylose. UDP-glucuronate <=> UDP-D-xylose + CO2 (R01384, EC 4.1.1.35). Catalysed by UDP-glucuronate decarboxylase: 112045669, Uxs (128199923).
- myo-Inositol <=> D-Glucuronate. myo-Inositol + Oxygen <=> D-Glucuronate + H2O (R01184, EC 1.13.99.1). Catalysed by inositol oxygenase: 112053158, 112053163.
- O-Acetyl-L-serine + Hydrogen sulfide <=> L-Cysteine. O-Acetyl-L-serine + Hydrogen sulfide <=> L-Cysteine + Acetate (R00897, EC 2.5.1.47). Catalysed by cysteine synthase: 112044709, 112044710.
- N-Acylsphingosine <=> Glucosylceramide. UDP-glucose + N-Acylsphingosine <=> UDP + Glucosylceramide (R01497, EC 2.4.1.80). Catalysed by ceramide glucosyltransferase: GlcT (112056735).
- Betaine aldehyde <=> Betaine. Betaine aldehyde + NAD+ + H2O <=> Betaine + NADH + 2 H+ (R02565, EC 1.2.1.8). Catalysed by aldehyde dehydrogenase family 7 member A1: Aldh7A1.
- Betaine aldehyde <=> Betaine. Betaine aldehyde + NADP+ + H2O <=> Betaine + NADPH + 2 H+ (R02566, EC 1.2.1.8). Catalysed by aldehyde dehydrogenase family 7 member A1: Aldh7A1.
- Lc3Cer <=> Lc4Cer. UDP-D-galactose + Lc3Cer <=> UDP + Lc4Cer (R06006, EC 2.4.1.86). Catalysed by beta-1,3-galactosyltransferase 5: 112058399.
- Hexadecanoic acid <=> Palmitoyl-CoA. ATP + Hexadecanoic acid + CoA <=> AMP + Palmitoyl-CoA + Diphosphate (R01280, EC 6.2.1.3). Catalysed by long-chain-fatty-acid---CoA ligase: 112046528, Acsl (112050886); long-chain-fatty-acid---CoA ligase: bgm (112049616).
- Ubiquinone + NADH + H+ => Ubiquinol + NAD+. Ubiquinone + NADH + H+ + 4 H+ <=> Ubiquinol + NAD+ + 4 H+ (R11945, EC 7.1.1.2). Catalysed by NADH-ubiquinone oxidoreductase chain 1: 128199783; NADH-ubiquinone oxidoreductase chain 2: 128199787, 128199790; NADH-ubiquinone oxidoreductase chain 4: 128199785, 128199786; NADH dehydrogenase (ubiquinone) Fe-S protein 1: 112047549, ND-75 (112052284); NADH dehydrogenase (ubiquinone) Fe-S protein 2: 112049124, ND-49 (112058616); NADH dehydrogenase (ubiquinone) Fe-S protein 3: ND-30 (112046107), 112053590; NADH dehydrogenase (ubiquinone) Fe-S protein 8: Ndufs8 (112051944); NADH dehydrogenase (ubiquinone) flavoprotein 1: ND-51 (112053880); NADH dehydrogenase (ubiquinone) flavoprotein 2: 112053589, ND-24 (112056078).
- Ubiquinone + Succinate <=> Ubiquinol + Fumarate (R13223, EC 1.3.5.1). Catalysed by succinate dehydrogenase (ubiquinone) flavoprotein subunit: SdhA; succinate dehydrogenase (ubiquinone) iron-sulfur subunit: SdhB, 112057102.
- D-Ribose 5-phosphate <=> 5-Phospho-alpha-D-ribose 1-diphosphate. ATP + D-Ribose 5-phosphate <=> AMP + 5-Phospho-alpha-D-ribose 1-diphosphate (R01049, EC 2.7.6.1). Catalysed by ribose-phosphate pyrophosphokinase: 112046373, Prps (112049440).
- (Glc)3 (GlcNAc)2 (Man)9 (PP-Dol)1 + Protein asparagine <=> Dolichyl diphosphate + (Glc)3 (GlcNAc)2 (Man)9 (Asn)1. Protein asparagine + G00008 <=> Dolichyl diphosphate + G00009 (R05976, EC 2.4.99.18). Catalysed by dolichyl-diphosphooligosaccharide---protein glycosyltransferase subunit 4: 112047066; dolichyl-diphosphooligosaccharide---protein glycosyltransferase: Stt3B (112044340), Stt3A (112058290); dolichyl-diphosphooligosaccharide---protein glycosyltransferase subunit 1 (ribophorin I): 112051249; dolichyl-diphosphooligosaccharide---protein glycosyltransferase subunit 2 (ribophorin II): OstDelta (112054225); dolichyl-diphosphooligosaccharide---protein glycosyltransferase subunit DAD1/OST2: Dad1 (112046109); dolichyl-diphosphooligosaccharide---protein glycosyltransferase subunit DDOST/WBP1: Ost48 (112054255).
- ADP + Orthophosphate <=> ATP + H2O. ATP + H2O <=> ADP + Orthophosphate (R00086, EC 3.6.1.15). Catalysed by nucleoside-triphosphatase: 112056600.
- Malonyl-[acyl-carrier protein] + Hexadecanoyl-[acp] <=> 3-Oxostearoyl-[acp]. Hexadecanoyl-[acp] + Malonyl-[acyl-carrier protein] <=> 3-Oxostearoyl-[acp] + Acyl-carrier protein + CO2 (R07762, EC 2.3.1.179, 2.3.1.199). Catalysed by 3-oxoacyl-[acyl-carrier-protein] synthase II: 112052152; elongation of very long chain fatty acids protein 6: Baldspot (112047325).
- Tetradecanoyl-[acp] <=> Tetradecanoic acid. Tetradecanoyl-[acp] + H2O <=> Acyl-carrier protein + Tetradecanoic acid (R08159, EC 3.1.2.14). Catalysed by fatty acid synthase, animal type: FASN1, FASN3, 112047759, 112048406, 112048408, 112048427, 112055695, 112055697.
- Hexadecanoyl-[acp] <=> Hexadecanoic acid. Hexadecanoyl-[acp] + H2O <=> Acyl-carrier protein + Hexadecanoic acid (R01706, EC 2.3.1.85). Catalysed by fatty acid synthase, animal type: FASN1, FASN3, 112047759, 112048406, 112048408, 112048427, 112055695, 112055697.
- Hexadecanoic acid <=> Palmitoyl-CoA. Palmitoyl-CoA + H2O <=> CoA + Hexadecanoic acid (R01274, EC 3.1.2.22). Catalysed by palmitoyl-protein thioesterase: Ppt2 (112048735), Ppt1 (112051764).
- Palmitoyl-CoA + Retinol <=> CoA + Retinyl palmitate (R02367, EC 2.3.1.76). Catalysed by diacylglycerol O-acyltransferase 1: mdy.
- Retinol <=> Retinal. Retinol + NAD+ <=> Retinal + NADH + H+ (R02124, EC 1.1.1.1, 1.1.1.105). Catalysed by S-(hydroxymethyl)glutathione dehydrogenase / alcohol dehydrogenase: Fdh (112045663); all-trans-retinol dehydrogenase (NAD+): 112045232, 112045351, 112054494, 112055852.
- Retinal <=> Retinoate. Retinal + NAD+ + H2O <=> Retinoate + NADH + H+ (R02123, EC 1.2.1.36). Catalysed by retinal dehydrogenase: 112053045.
- Links Retinol and Retinyl ester. Acyl-CoA + Retinol <=> CoA + Retinyl ester (R02366, EC 2.3.1.76). Catalysed by diacylglycerol O-acyltransferase 1: mdy.
- 11-cis-Retinol <=> 11-cis-Retinyl palmitate. Palmitoyl-CoA + 11-cis-Retinol <=> CoA + 11-cis-Retinyl palmitate (R08381, EC 2.3.1.76). Catalysed by diacylglycerol O-acyltransferase 1: mdy.
- Retinol <=> Retinal. Retinol + NADP+ <=> Retinal + NADPH + H+ (R08379, EC 1.1.1.300). Catalysed by dehydrogenase/reductase SDR family member 4: Dhrs4 (112044925); retinol dehydrogenase 12: 112042879, 112042883, 112045780, 112046064, 112048990, 112049078, 112049080, 112051268, 112051271, 112052931, 112052933, 112053466.
- Malonyl-CoA <=> Very-long-chain 3-oxoacyl-CoA. Very-long-chain acyl-CoA + Malonyl-CoA <=> Very-long-chain 3-oxoacyl-CoA + CO2 + CoA (R10825, EC 2.3.1.199). Catalysed by elongation of very long chain fatty acids protein 6: Baldspot; elongation of very long chain fatty acids protein 4: 112047627; elongation of very long chain fatty acids protein 7: Elovl7 (112043722), 112043723, 112044101, 112044103, 112045745, 112045748, 112051308, 112055526.
- Acetoacetyl-CoA <=> Acetoacetate. Succinyl-CoA + Acetoacetate <=> Succinate + Acetoacetyl-CoA (R00410, EC 2.8.3.5). Catalysed by 3-oxoacid CoA-transferase: SCOT (112044771).
- Cholesterol <=> 7-Dehydrocholesterol. Cholesterol + Oxygen + NADH + H+ <=> 7-Dehydrocholesterol + NAD+ + 2 H2O (R11007, EC 1.14.19.21). Catalysed by cholesterol 7-desaturase: nvd (112048798).
- Cholesterol <=> 7-Dehydrocholesterol. Cholesterol + Oxygen + NADPH + H+ <=> 7-Dehydrocholesterol + NADP+ + 2 H2O (R11008, EC 1.14.19.21). Catalysed by cholesterol 7-desaturase: nvd.
- Episterol <=> 5,7,24(28)-Ergostatrienol. Episterol + 2 Ferrocytochrome b5 + Oxygen + 2 H+ <=> 5,7,24(28)-Ergostatrienol + 2 Ferricytochrome b5 + 2 H2O (R07505). Catalysed by Delta7-sterol 5-desaturase: 112050995.
- 24-Methylenecholesterol <=> 24-epi-Campesterol. 24-Methylenecholesterol + NADPH + H+ <=> 24-epi-Campesterol + NADP+ (R11096, EC 1.3.1.-). Catalysed by Delta24-sterol reductase: 112044057, 112044846.
- Carnosine <=> beta-Alanyl-N(pi)-methyl-L-histidine. S-Adenosyl-L-methionine + Carnosine <=> S-Adenosyl-L-homocysteine + beta-Alanyl-N(pi)-methyl-L-histidine (R02144, EC 2.1.1.22). Catalysed by carnosine N-methyltransferase: 112050028.
- beta-Alanine <=> Carnosine. Carnosine + H2O <=> beta-Alanine + L-Histidine (R01166, EC 3.4.13.18). Catalysed by cytosolic nonspecific dipeptidase: Cndp2 (112043314).
- 3-Oxopropanoate <=> beta-Alanine. beta-Alanine + 2-Oxoglutarate <=> 3-Oxopropanoate + L-Glutamate (R00908, EC 2.6.1.19). Catalysed by 4-aminobutyrate aminotransferase / (S)-3-amino-2-methylpropionate transaminase: Gabat.
- Methylmalonate <=> (R)-Methylmalonyl-CoA. Methylmalonate + CoA + ATP <=> (R)-Methylmalonyl-CoA + AMP + Diphosphate (R03383, EC 6.2.1.-). Catalysed by malonyl-CoA/methylmalonyl-CoA synthetase: Acsf3 (112055475).
- Propanoyl-CoA <=> 2-Methylacetoacetyl-CoA. Propanoyl-CoA + Acetyl-CoA <=> CoA + 2-Methylacetoacetyl-CoA (R00927, EC 2.3.1.16). Catalysed by acetyl-CoA acyltransferase 2: 112047648, 112047649, yip2; acetyl-CoA acyltransferase: Mtpbeta.
- Propanoyl-CoA <=> Enzyme N6-(S-propyldihydrolipoyl)lysine. Propanoyl-CoA + Enzyme N6-(dihydrolipoyl)lysine <=> CoA + Enzyme N6-(S-propyldihydrolipoyl)lysine (R10998, EC 2.3.1.168). Catalysed by 2-oxoisovalerate dehydrogenase E2 component (dihydrolipoyl transacylase): Dbct.
- L-Glutamate <=> L-Glutamine. L-Glutamine + H2O <=> L-Glutamate + Ammonia (R00256, EC 3.5.1.2, 6.3.5.5). Catalysed by glutaminase: GLS (112051064); carbamoyl-phosphate synthase / aspartate carbamoyltransferase / dihydroorotase: rudimentary.
- 2-Oxoglutaramate <=> 2-Oxoglutarate. 2-Oxoglutaramate + H2O <=> 2-Oxoglutarate + Ammonia (R00269, EC 3.5.1.3). Catalysed by omega-amidase: 112050146.
- 2-Oxoglutarate <=> L-Glutamate. 2 L-Glutamate + NAD+ <=> L-Glutamine + 2-Oxoglutarate + NADH + H+ (R00093, EC 1.4.1.14). Catalysed by glutamate synthase (NADH): Gogat (112047329).
- L-Glutamate <=> (S)-1-Pyrroline-5-carboxylate. (S)-1-Pyrroline-5-carboxylate + NAD+ + 2 H2O <=> L-Glutamate + NADH + H+ (R00707, EC 1.2.1.88). Catalysed by 1-pyrroline-5-carboxylate dehydrogenase: P5CDh1.
- 2-Oxoglutarate <=> L-Glutamate. L-Glutamate + NAD+ + H2O <=> 2-Oxoglutarate + Ammonia + NADH + H+ (R00243, EC 1.4.1.3). Catalysed by glutamate dehydrogenase (NAD(P)+): Gdh, 112043815.
- Glycine + 2-Oxoglutarate <=> Glyoxylate + L-Glutamate. Glycine + H2O + Oxygen <=> Glyoxylate + Ammonia + Hydrogen peroxide (R00366, EC 1.4.3.3). Catalysed by D-amino-acid oxidase: Daao2 (112050145).
- Glyoxylate <=> Glycolate. Glycolate + NADP+ <=> Glyoxylate + NADPH + H+ (R00465, EC 1.1.1.79). Catalysed by glyoxylate/hydroxypyruvate reductase: 112057596.
- (4R)-4-Hydroxy-2-oxoglutarate <=> L-erythro-4-Hydroxyglutamate. L-erythro-4-Hydroxyglutamate + 2-Oxoglutarate <=> (4R)-4-Hydroxy-2-oxoglutarate + L-Glutamate (R05052, EC 2.6.1.1). Catalysed by aspartate aminotransferase, cytoplasmic: Got1; aspartate aminotransferase, mitochondrial: Got2.
- L-erythro-4-Hydroxyglutamate <=> L-1-Pyrroline-3-hydroxy-5-carboxylate. L-1-Pyrroline-3-hydroxy-5-carboxylate + NAD+ + 2 H2O <=> L-erythro-4-Hydroxyglutamate + NADH + H+ (R04444, EC 1.2.1.88). Catalysed by 1-pyrroline-5-carboxylate dehydrogenase: P5CDh1.
- L-erythro-4-Hydroxyglutamate <=> L-1-Pyrroline-3-hydroxy-5-carboxylate. L-1-Pyrroline-3-hydroxy-5-carboxylate + NADP+ + 2 H2O <=> L-erythro-4-Hydroxyglutamate + NADPH + H+ (R04445, EC 1.2.1.88). Catalysed by 1-pyrroline-5-carboxylate dehydrogenase: P5CDh1.
- L-erythro-4-Hydroxyglutamate <=> L-4-Hydroxyglutamate semialdehyde. L-erythro-4-Hydroxyglutamate + NADH + H+ <=> L-4-Hydroxyglutamate semialdehyde + NAD+ + H2O (R05051, EC 1.2.1.88). Catalysed by 1-pyrroline-5-carboxylate dehydrogenase: P5CDh1.
- L-Serine + Glyoxylate <=> Glycine + Hydroxypyruvate. L-Serine + Pyruvate <=> Hydroxypyruvate + L-Alanine (R00585, EC 2.6.1.51). Catalysed by alanine-glyoxylate transaminase / serine-glyoxylate transaminase / serine-pyruvate transaminase: Agxt.
- Pyridoxine <=> Pyridoxine phosphate. ATP + Pyridoxine <=> ADP + Pyridoxine phosphate (R01909, EC 2.7.1.35). Catalysed by pyridoxine kinase: Pdxk (112051819).
- Pyridoxine <=> Pyridoxine phosphate. Pyridoxine + Orthophosphate <=> Pyridoxine phosphate + H2O (R01911, EC 3.1.3.74). Catalysed by pyridoxal phosphate phosphatase PHOSPHO2: 112045680.
- Hydroxypyruvate <=> 2-Hydroxy-3-oxopropanoate (R01394, EC 5.3.1.22). Catalysed by hydroxypyruvate isomerase: Gip (112056278).
- Glycine <=> L-2-Amino-3-oxobutanoic acid. Acetyl-CoA + Glycine <=> CoA + L-2-Amino-3-oxobutanoic acid (R00371, EC 2.3.1.29). Catalysed by glycine C-acetyltransferase: Gcat (112057995).
- Glycine <=> L-Threonine. L-Threonine <=> Glycine + Acetaldehyde (R00751, EC 4.1.2.48). Catalysed by threonine aldolase: 112046555.
- L-Threonine <=> L-2-Amino-3-oxobutanoic acid. L-Threonine + NAD+ <=> L-2-Amino-3-oxobutanoic acid + NADH + H+ (R01465, EC 1.1.1.103). Catalysed by threonine 3-dehydrogenase: 112058230, 112058308.
- D-Aspartate <=> Oxaloacetate. D-Aspartate + H2O + Oxygen <=> Oxaloacetate + Ammonia + Hydrogen peroxide (R00359, EC 1.4.3.1). Catalysed by D-aspartate oxidase: Daao1 (112046958).
- Acetate <=> Acetyl adenylate. ATP + Acetate <=> Diphosphate + Acetyl adenylate (R00316, EC 6.2.1.1). Catalysed by acetyl-CoA synthetase: AcCoAS.
- Acetyl adenylate <=> Acetyl-CoA. Acetyl adenylate + CoA <=> AMP + Acetyl-CoA (R00236, EC 6.2.1.1). Catalysed by acetyl-CoA synthetase: AcCoAS.
- Acetaldehyde <=> Acetate. Acetaldehyde + NAD+ + H2O <=> Acetate + NADH + H+ (R00710, EC 1.2.1.3). Catalysed by aldehyde dehydrogenase (NAD+): 112044500, 112044510, 112044526, Aldh; aldehyde dehydrogenase family 7 member A1: Aldh7A1.
- Acetaldehyde <=> Acetate. Acetaldehyde + NADP+ + H2O <=> Acetate + NADPH + H+ (R00711, EC 1.2.1.5). Catalysed by aldehyde dehydrogenase (NAD(P)+): Aldh-III.
- Acetyl phosphate <=> Acetate. Acetyl phosphate + H2O <=> Acetate + Orthophosphate (R00317, EC 3.6.1.7). Catalysed by acylphosphatase: 112044471, 112058486.
- Pyruvate <=> Acetyl-CoA. Pyruvate + CoA + NAD+ <=> Acetyl-CoA + CO2 + NADH + H+ (R00209, EC 1.2.1.104). Catalysed by pyruvate dehydrogenase E1 component subunit alpha: L(b002) (112049153); pyruvate dehydrogenase E1 component subunit beta: Pdhb (112046964); dihydrolipoyl dehydrogenase: DLDH; pyruvate dehydrogenase E2 component (dihydrolipoyllysine-residue acetyltransferase): muc (112045257).
- Pyruvate <=> (S)-Lactate. (S)-Lactate + NAD+ <=> Pyruvate + NADH + H+ (R00703, EC 1.1.1.27). Catalysed by L-lactate dehydrogenase: Ldh (112050446).
- Pyruvate <=> L-Cysteine. L-Cysteine + H2O <=> Hydrogen sulfide + Pyruvate + Ammonia (R00782, EC 4.4.1.1, 4.4.1.13). Catalysed by kynurenine---oxoglutarate transaminase / cysteine-S-conjugate beta-lyase / glutamine---phenylpyruvate transaminase: Kyat; cystathionine gamma-lyase: 112052093, 112052100.
